Reactions with no subsystem in Saccharomyces cerevisiae S288C (part 42 of 122)
Subsystem of modelSCE_COL (edkerk/pcSecYeastSpecies), a genome-scale metabolic model of Saccharomyces cerevisiae S288C. It holds 21256 reactions and 874 genes.

reaction | equation | compartment | EC | gene rule | PMID
YOR377W_degradation_misfolding_c | YOR377W_misfolding -> YOR377W_subunit | cytoplasm | - | - | -
r_YOR377W_subunit_degradation | 682 H2O + 682 ATP + YOR377W_subunit -> 682 H+ + 682 phosphate + 37 L-glutamate + 13 L-methionine + 17 L-alanine + 21 L-glutamine + 682 ADP + 27 L-aspartate + 27 L-glycine + 23 L-arginine + 31 L-asparagine + 34 L-serine + 14 L-cysteine + 17 L-histidine + 36 L-isoleucine + 27 L-proline + 23 L-threonine + 9 L-tryptophan + 23 L-tyrosine + 51 L-leucine + 37 L-lysine + 30 L-phenylalanine + 29 L-valine | cytoplasm | - | - | -
YOR377W_s_COPII_normal_ERGL1A_sec_Sec12p_Sar1p_Sec23p_Sec24p_Erv29p_Bet1p_Bos1p_complex Pre budding complex forming for soluble proteins | H2O + GTP + YOR377W -> H+ + phosphate + GDP + YOR377W_COP_coated | endoplasmic reticulum | - | - | -
YOR377W Mature | YOR377W -> YOR377W_mature | Golgi | - | - | -
YOR377W_mature_GLER3_final demand | YOR377W_mature -> YOR377W_folding | endoplasmic reticulum | - | - | -
YOR381W_degradation_misfolding_c | YOR381W_misfolding -> YOR381W_subunit | cytoplasm | - | - | -
r_YOR381W_subunit_degradation | 898 H2O + 898 ATP + YOR381W_subunit -> 898 H+ + 898 phosphate + 37 L-glutamate + 17 L-methionine + 52 L-alanine + 18 L-glutamine + 898 ADP + 27 L-aspartate + 48 L-glycine + 24 L-arginine + 26 L-asparagine + 41 L-serine + 12 L-cysteine + 18 L-histidine + 44 L-isoleucine + 27 L-proline + 38 L-threonine + 11 L-tryptophan + 50 L-tyrosine + 68 L-leucine + 37 L-lysine + 43 L-phenylalanine + 54 L-valine | cytoplasm | - | - | -
YOR381W M8 GLNG Golgi N linked glycosylation I sec Och1p complex | 4 GDP-alpha-D-mannose + YOR381W_M8 -> 4 GDP + YOR381W_M8_GNG_G1 | Golgi | - | - | -
YOR381W M8 GLNG Golgi N linked glycosylation II sec MPOLI complex | 36 GDP-alpha-D-mannose + YOR381W_M8_GNG_G1 -> 36 GDP + YOR381W_M8_GNG_G2 | Golgi | - | - | -
YOR381W M8 GLNG Golgi N linked glycosylation III sec MPoLII complex | 120 GDP-alpha-D-mannose + YOR381W_M8_GNG_G2 -> 120 GDP + YOR381W_M8_GNG_G3 | Golgi | - | - | -
YOR381W M8 GLNG Golgi N linked glycosylation II sec Mnn1p Mnn2p Mnn5p complex | 4 GDP-alpha-D-mannose + YOR381W_M8_GNG_G3 -> 4 GDP + YOR381W_M8_GNG_G4 | Golgi | - | - | -
YOR381W_M8_GNG_G4 Mature | YOR381W_M8_GNG_G4 -> YOR381W_M8_GNG_G4_mature | Golgi | - | - | -
YOR384W_degradation_misfolding_c | YOR384W_misfolding -> YOR384W_subunit | cytoplasm | - | - | -
r_YOR384W_subunit_degradation | 877 H2O + 877 ATP + YOR384W_subunit -> 877 H+ + 877 phosphate + 43 L-glutamate + 15 L-methionine + 42 L-alanine + 12 L-glutamine + 877 ADP + 28 L-aspartate + 43 L-glycine + 33 L-arginine + 22 L-asparagine + 41 L-serine + 12 L-cysteine + 24 L-histidine + 50 L-isoleucine + 17 L-proline + 36 L-threonine + 21 L-tryptophan + 33 L-tyrosine + 68 L-leucine + 48 L-lysine + 43 L-phenylalanine + 45 L-valine | cytoplasm | - | - | -
YOR384W M8 GLNG Golgi N linked glycosylation I sec Och1p complex | GDP-alpha-D-mannose + YOR384W_M8 -> GDP + YOR384W_M8_GNG_G1 | Golgi | - | - | -
YOR384W M8 GLNG Golgi N linked glycosylation II sec MPOLI complex | 9 GDP-alpha-D-mannose + YOR384W_M8_GNG_G1 -> 9 GDP + YOR384W_M8_GNG_G2 | Golgi | - | - | -
YOR384W M8 GLNG Golgi N linked glycosylation III sec MPoLII complex | 30 GDP-alpha-D-mannose + YOR384W_M8_GNG_G2 -> 30 GDP + YOR384W_M8_GNG_G3 | Golgi | - | - | -
YOR384W M8 GLNG Golgi N linked glycosylation II sec Mnn1p Mnn2p Mnn5p complex | GDP-alpha-D-mannose + YOR384W_M8_GNG_G3 -> GDP + YOR384W_M8_GNG_G4 | Golgi | - | - | -
YOR384W_M8_GNG_G4 Mature | YOR384W_M8_GNG_G4 -> YOR384W_M8_GNG_G4_mature | Golgi | - | - | -
YPL015C folding into n | YPL015C_peptide -> YPL015C_folding | nucleus | - | - | -
YPL015C Misfolding | YPL015C_folding -> YPL015C_misfolding | nucleus | - | - | -
YPL015C Misfolding | YPL015C_misfolding -> YPL015C_subunit | nucleus | - | - | -
YPL036W ERAD misfold sec Kar2p complex | 24 H2O + 24 ATP + YPL036W -> 24 H+ + 24 phosphate + 24 ADP + YPL036W_misf | endoplasmic reticulum | - | - | -
YPL036W_ERAD2B | YPL036W_misf -> YPL036W_misf_G1 | endoplasmic reticulum | - | - | -
YPL036W_ER no real function3 | YPL036W_misf_G1 -> YPL036W_misf_G2 | endoplasmic reticulum | - | - | -
YPL036W_ER no real function4 | YPL036W_misf_G2 -> YPL036W_misf_G3 | endoplasmic reticulum | - | - | -
YPL036W_GPImisfoldII | YPL036W_misf_G3 -> YPL036W_misf_G4 | endoplasmic reticulum | - | - | -
YPL036W_Survaliancecplx formation of misfoled protein_Yos9p_Hrd3p_Hrd1p_Usa1p_Der1p | YPL036W_misf_G4 -> YPL036W_misf_G5 | endoplasmic reticulum | - | - | -
YPL036W_cycle_accumulation | YPL036W_misf -> YPL036W_misf2 | endoplasmic reticulum | - | - | -
YPL036W cycle accumulation sec acc kar2p complex | 240 H2O + 240 ATP + YPL036W_misf2 -> 240 H+ + 240 phosphate + 240 ADP + YPL036W_misfolding_acc | endoplasmic reticulum | - | - | -
YPL036W ERAD sec Dsk2p Rad23p Uba1p complex | YPL036W_misf_G6 -> YPL036W_misfolding | cytoplasm | - | - | -
YPL036W_degradation_misfolding_c | YPL036W_misfolding -> YPL036W_subunit | cytoplasm | - | - | -
r_YPL036W_subunit_degradation | 1231 H2O + 1231 ATP + YPL036W_subunit -> 1231 H+ + 1231 phosphate + 61 L-glutamate + 23 L-methionine + 103 L-alanine + 26 L-glutamine + 1231 ADP + 53 L-aspartate + 76 L-glycine + 34 L-arginine + 31 L-asparagine + 71 L-serine + 9 L-cysteine + 13 L-histidine + 69 L-isoleucine + 34 L-proline + 56 L-threonine + 15 L-tryptophan + 23 L-tyrosine + 89 L-leucine + 46 L-lysine + 37 L-phenylalanine + 79 L-valine | cytoplasm | - | - | -
YPL036W_COPII_TransM_ERGL1B_sec_Sec12p_Sar1p_Sec23p_Sec24p_Bet1p_Bos1p_complex Pre budding complex forming for soluble proteins | H2O + GTP + YPL036W -> H+ + phosphate + GDP + YPL036W_COP_coated | endoplasmic reticulum | - | - | -
YPL036W Mature | YPL036W -> YPL036W_mature | Golgi | - | - | -
YPL040C folding into m | YPL040C_peptide -> YPL040C_folding | mitochondrion | - | - | -
YPL040C Misfolding | YPL040C_folding -> YPL040C_misfolding | mitochondrion | - | - | -
YPL040C Misfolding | YPL040C_misfolding -> YPL040C_subunit | mitochondrion | - | - | -
YPL053C_degradation_misfolding_c | YPL053C_misfolding -> YPL053C_subunit | cytoplasm | - | - | -
r_YPL053C_subunit_degradation | 552 H2O + 552 ATP + YPL053C_subunit -> 552 H+ + 552 phosphate + 34 L-glutamate + 12 L-methionine + 22 L-alanine + 17 L-glutamine + 552 ADP + 31 L-aspartate + 23 L-glycine + 16 L-arginine + 28 L-asparagine + 28 L-serine + 7 L-cysteine + 8 L-histidine + 34 L-isoleucine + 20 L-proline + 15 L-threonine + 12 L-tryptophan + 18 L-tyrosine + 22 L-leucine + 33 L-lysine + 31 L-phenylalanine + 15 L-valine | cytoplasm | - | - | -
YPL053C M8 GLNG Golgi N linked glycosylation I sec Och1p complex | 2 GDP-alpha-D-mannose + YPL053C_M8 -> 2 GDP + YPL053C_M8_GNG_G1 | Golgi | - | - | -
YPL053C M8 GLNG Golgi N linked glycosylation II sec MPOLI complex | 18 GDP-alpha-D-mannose + YPL053C_M8_GNG_G1 -> 18 GDP + YPL053C_M8_GNG_G2 | Golgi | - | - | -
YPL053C M8 GLNG Golgi N linked glycosylation III sec MPoLII complex | 60 GDP-alpha-D-mannose + YPL053C_M8_GNG_G2 -> 60 GDP + YPL053C_M8_GNG_G3 | Golgi | - | - | -
YPL053C M8 GLNG Golgi N linked glycosylation II sec Mnn1p Mnn2p Mnn5p complex | 2 GDP-alpha-D-mannose + YPL053C_M8_GNG_G3 -> 2 GDP + YPL053C_M8_GNG_G4 | Golgi | - | - | -
YPL053C_M8_GNG_G4 Mature | YPL053C_M8_GNG_G4 -> YPL053C_M8_GNG_G4_mature | Golgi | - | - | -
YPL057C ERAD misfold sec Kar2p complex | 10 H2O + 10 ATP + YPL057C -> 10 H+ + 10 phosphate + 10 ADP + YPL057C_misf | endoplasmic reticulum | - | - | -
YPL057C_ERAD2B | YPL057C_misf -> YPL057C_misf_G1 | endoplasmic reticulum | - | - | -
YPL057C_ER no real function3 | YPL057C_misf_G1 -> YPL057C_misf_G2 | endoplasmic reticulum | - | - | -
YPL057C_ER no real function4 | YPL057C_misf_G2 -> YPL057C_misf_G3 | endoplasmic reticulum | - | - | -
YPL057C_GPImisfoldII | YPL057C_misf_G3 -> YPL057C_misf_G4 | endoplasmic reticulum | - | - | -
YPL057C_Survaliancecplx formation of misfoled protein_Yos9p_Hrd3p_Hrd1p_Usa1p_Der1p | YPL057C_misf_G4 -> YPL057C_misf_G5 | endoplasmic reticulum | - | - | -
YPL057C_cycle_accumulation | YPL057C_misf -> YPL057C_misf2 | endoplasmic reticulum | - | - | -
YPL057C cycle accumulation sec acc kar2p complex | 100 H2O + 100 ATP + YPL057C_misf2 -> 100 H+ + 100 phosphate + 100 ADP + YPL057C_misfolding_acc | endoplasmic reticulum | - | - | -
YPL057C ERAD sec Dsk2p Rad23p Uba1p complex | YPL057C_misf_G6 -> YPL057C_misfolding | cytoplasm | - | - | -
YPL057C_degradation_misfolding_c | YPL057C_misfolding -> YPL057C_subunit | cytoplasm | - | - | -
r_YPL057C_subunit_degradation | 469 H2O + 469 ATP + YPL057C_subunit -> 469 H+ + 469 phosphate + 15 L-glutamate + 7 L-methionine + 15 L-alanine + 7 L-glutamine + 469 ADP + 25 L-aspartate + 15 L-glycine + 15 L-arginine + 15 L-asparagine + 29 L-serine + 6 L-cysteine + 9 L-histidine + 24 L-isoleucine + 18 L-proline + 20 L-threonine + 9 L-tryptophan + 22 L-tyrosine + 43 L-leucine + 34 L-lysine + 21 L-phenylalanine + 13 L-valine | cytoplasm | - | - | -
YPL057C_COPII_TransM_ERGL1B_sec_Sec12p_Sar1p_Sec23p_Sec24p_Bet1p_Bos1p_complex Pre budding complex forming for soluble proteins | H2O + GTP + YPL057C -> H+ + phosphate + GDP + YPL057C_COP_coated | endoplasmic reticulum | - | - | -
YPL057C Mature | YPL057C -> YPL057C_mature | Golgi | - | - | -
YPL059W folding into m | YPL059W_peptide -> YPL059W_folding | mitochondrion | - | - | -
YPL059W Misfolding | YPL059W_folding -> YPL059W_misfolding | mitochondrion | - | - | -
YPL059W Misfolding | YPL059W_misfolding -> YPL059W_subunit | mitochondrion | - | - | -
YPL060W_degradation_misfolding_c | YPL060W_misfolding -> YPL060W_subunit | cytoplasm | - | - | -
r_YPL060W_subunit_degradation | 536 H2O + 536 ATP + YPL060W_subunit -> 536 H+ + 536 phosphate + 24 L-glutamate + 16 L-methionine + 16 L-alanine + 11 L-glutamine + 536 ADP + 27 L-aspartate + 19 L-glycine + 24 L-arginine + 21 L-asparagine + 36 L-serine + 3 L-cysteine + 8 L-histidine + 32 L-isoleucine + 10 L-proline + 22 L-threonine + L-tryptophan + 12 L-tyrosine + 66 L-leucine + 32 L-lysine + 14 L-phenylalanine + 20 L-valine | cytoplasm | - | - | -
YPL060W M8 GLNG Golgi N linked glycosylation I sec Och1p complex | GDP-alpha-D-mannose + YPL060W_M8 -> GDP + YPL060W_M8_GNG_G1 | Golgi | - | - | -
YPL060W M8 GLNG Golgi N linked glycosylation II sec MPOLI complex | 9 GDP-alpha-D-mannose + YPL060W_M8_GNG_G1 -> 9 GDP + YPL060W_M8_GNG_G2 | Golgi | - | - | -
YPL060W M8 GLNG Golgi N linked glycosylation III sec MPoLII complex | 30 GDP-alpha-D-mannose + YPL060W_M8_GNG_G2 -> 30 GDP + YPL060W_M8_GNG_G3 | Golgi | - | - | -
YPL060W M8 GLNG Golgi N linked glycosylation II sec Mnn1p Mnn2p Mnn5p complex | GDP-alpha-D-mannose + YPL060W_M8_GNG_G3 -> GDP + YPL060W_M8_GNG_G4 | Golgi | - | - | -
YPL060W_M8_GNG_G4 Mature | YPL060W_M8_GNG_G4 -> YPL060W_M8_GNG_G4_mature | Golgi | - | - | -
YPL076W_GPI_the luminal part of the protein is attached to a GPI anchor via a phosphoethanolaminethe luminal part of the protein is attached to a GPI anchor via a phosphoethanolamine_GPIR_complex | 6-O-2-O-((2-aminoethyl)phosphoryl)-alpha-D-mannosyl-(1-2)-{alpha-D-mannosyl-2-O-((2-aminoethyl)phosphoryl)-(1-2)-alpha-D-mannosyl-(1-6)-2-O-((2-aminoethyl)phosphoryl)-alpha-D-mannosyl-(1-4)-alpha-D-glucosaminyl}-O-acyl-1-phosphatidyl-1D-myo-inositol + YPL076W -> H2O + YPL076W_GPI_G1 | endoplasmic reticulum | - | - | -
YPL076W_GPI_removal of the unsaturated acyl chain at the sn-2 position of diacylglycerol to form lyso-GPI_Per1p | H2O + YPL076W_GPI_G2 -> oleate + YPL076W_GPI_G3 | endoplasmic reticulum | - | - | -
YPL076W_GPI_C26 saturated acyl chain is transferred to the sn-2 position_Gup1p | hexacosanoyl-CoA + YPL076W_GPI_G3 -> H+ + CoA + YPL076W_GPI_G4 | endoplasmic reticulum | - | - | -
YPL076W GPI G6 ERAD sec Dsk2p Rad23p Uba1p complex | YPL076W_GPI_G6_misf_G6 -> YPL076W_misfolding | cytoplasm | - | - | -
YPL076W_degradation_misfolding_c | YPL076W_misfolding -> YPL076W_subunit | cytoplasm | - | - | -
r_YPL076W_subunit_degradation | 336 H2O + 336 ATP + YPL076W_subunit -> 336 H+ + 336 phosphate + 3 L-glutamate + 4 L-methionine + 12 L-alanine + 5 L-glutamine + 336 ADP + 13 L-aspartate + 2 L-glycine + 9 L-arginine + 10 L-asparagine + 31 L-serine + 2 L-cysteine + L-histidine + 33 L-isoleucine + 11 L-proline + 22 L-threonine + 7 L-tryptophan + 13 L-tyrosine + 34 L-leucine + 14 L-lysine + 19 L-phenylalanine + 15 L-valine | cytoplasm | - | - | -
YPL076W_GPI_G6 Mature | YPL076W_GPI_G6 -> YPL076W_GPI_G6_mature | Golgi | - | - | -
YPL078C folding into m | YPL078C_peptide -> YPL078C_folding | mitochondrion | - | - | -
YPL078C Misfolding | YPL078C_folding -> YPL078C_misfolding | mitochondrion | - | - | -
YPL078C Misfolding | YPL078C_misfolding -> YPL078C_subunit | mitochondrion | - | - | -
YPL087W ERAD misfold sec Kar2p complex | 8 H2O + 8 ATP + YPL087W -> 8 H+ + 8 phosphate + 8 ADP + YPL087W_misf | endoplasmic reticulum | - | - | -
YPL087W_ERAD2B | YPL087W_misf -> YPL087W_misf_G1 | endoplasmic reticulum | - | - | -
YPL087W_ER no real function3 | YPL087W_misf_G1 -> YPL087W_misf_G2 | endoplasmic reticulum | - | - | -
YPL087W_ER no real function4 | YPL087W_misf_G2 -> YPL087W_misf_G3 | endoplasmic reticulum | - | - | -
YPL087W_GPImisfoldII | YPL087W_misf_G3 -> YPL087W_misf_G4 | endoplasmic reticulum | - | - | -
YPL087W sec Cue1p Ubc6p Ubc7p Hrd1p Hrd3p Der1p complex | YPL087W_misf_G4 -> YPL087W_misf_G5 | endoplasmic reticulum | - | - | -
YPL087W_ERADM2_sec_Cue1p_Ubc6p_Ubc7p_Doa10p_complex | YPL087W_misf_G4 -> YPL087W_misf_G5 | endoplasmic reticulum | - | - | -
YPL087W_cycle_accumulation | YPL087W_misf -> YPL087W_misf2 | endoplasmic reticulum | - | - | -
YPL087W cycle accumulation sec acc kar2p complex | 80 H2O + 80 ATP + YPL087W_misf2 -> 80 H+ + 80 phosphate + 80 ADP + YPL087W_misfolding_acc | endoplasmic reticulum | - | - | -
YPL087W ERAD sec Dsk2p Rad23p Uba1p complex | YPL087W_misf_G6 -> YPL087W_misfolding | cytoplasm | - | - | -
YPL087W_degradation_misfolding_c | YPL087W_misfolding -> YPL087W_subunit | cytoplasm | - | - | -
r_YPL087W_subunit_degradation | 412 H2O + 412 ATP + YPL087W_subunit -> 412 H+ + 412 phosphate + 15 L-glutamate + 11 L-methionine + 10 L-alanine + 9 L-glutamine + 412 ADP + 8 L-aspartate + 19 L-glycine + 10 L-arginine + 10 L-asparagine + 19 L-serine + 4 L-cysteine + 7 L-histidine + 33 L-isoleucine + 14 L-proline + 21 L-threonine + 15 L-tryptophan + 21 L-tyrosine + 39 L-leucine + 12 L-lysine + 19 L-phenylalanine + 22 L-valine | cytoplasm | - | - | -
YPL087W_COPII_TransM_ERGL1B_sec_Sec12p_Sar1p_Sec23p_Sec24p_Bet1p_Bos1p_complex Pre budding complex forming for soluble proteins | H2O + GTP + YPL087W -> H+ + phosphate + GDP + YPL087W_COP_coated | endoplasmic reticulum | - | - | -
YPL087W Mature | YPL087W -> YPL087W_mature | Golgi | - | - | -
YPL091W_DSB_PDI_BIP_NEFS_complex Formation of folding complex with Kar2ATP and disulfide bond formation | 12.1 H2O + 12.1 ATP + YPL091W -> 12.1 H+ + 12.1 phosphate + 12.1 ADP + YPL091W_Kar2ATPcplx | endoplasmic reticulum | - | - | -
YPL091W DSB ERAD sec Dsk2p Rad23p Uba1p complex | YPL091W_DSB_misf_G6 -> YPL091W_misfolding | cytoplasm | - | - | -
YPL091W_degradation_misfolding_c | YPL091W_misfolding -> YPL091W_subunit | cytoplasm | - | - | -
r_YPL091W_subunit_degradation | 627 H2O + 627 ATP + YPL091W_subunit -> 627 H+ + 627 phosphate + 35 L-glutamate + 10 L-methionine + 33 L-alanine + 11 L-glutamine + 627 ADP + 24 L-aspartate + 43 L-glycine + 18 L-arginine + 28 L-asparagine + 29 L-serine + 5 L-cysteine + 15 L-histidine + 32 L-isoleucine + 14 L-proline + 26 L-threonine + 4 L-tryptophan + 19 L-tyrosine + 34 L-leucine + 42 L-lysine + 17 L-phenylalanine + 45 L-valine | cytoplasm | - | - | -
YPL091W_DSB Mature | YPL091W_DSB -> YPL091W_DSB_mature | Golgi | - | - | -
YPL092W ERAD misfold sec Kar2p complex | 11 H2O + 11 ATP + YPL092W -> 11 H+ + 11 phosphate + 11 ADP + YPL092W_misf | endoplasmic reticulum | - | - | -
YPL092W_ERAD2B | YPL092W_misf -> YPL092W_misf_G1 | endoplasmic reticulum | - | - | -
YPL092W_ER no real function3 | YPL092W_misf_G1 -> YPL092W_misf_G2 | endoplasmic reticulum | - | - | -
YPL092W_ER no real function4 | YPL092W_misf_G2 -> YPL092W_misf_G3 | endoplasmic reticulum | - | - | -
YPL092W_GPImisfoldII | YPL092W_misf_G3 -> YPL092W_misf_G4 | endoplasmic reticulum | - | - | -
YPL092W_Survaliancecplx formation of misfoled protein_Yos9p_Hrd3p_Hrd1p_Usa1p_Der1p | YPL092W_misf_G4 -> YPL092W_misf_G5 | endoplasmic reticulum | - | - | -
YPL092W_cycle_accumulation | YPL092W_misf -> YPL092W_misf2 | endoplasmic reticulum | - | - | -
YPL092W cycle accumulation sec acc kar2p complex | 110 H2O + 110 ATP + YPL092W_misf2 -> 110 H+ + 110 phosphate + 110 ADP + YPL092W_misfolding_acc | endoplasmic reticulum | - | - | -
YPL092W ERAD sec Dsk2p Rad23p Uba1p complex | YPL092W_misf_G6 -> YPL092W_misfolding | cytoplasm | - | - | -
YPL092W_degradation_misfolding_c | YPL092W_misfolding -> YPL092W_subunit | cytoplasm | - | - | -
r_YPL092W_subunit_degradation | 568 H2O + 568 ATP + YPL092W_subunit -> 568 H+ + 568 phosphate + 18 L-glutamate + 18 L-methionine + 26 L-alanine + 8 L-glutamine + 568 ADP + 7 L-aspartate + 25 L-glycine + 11 L-arginine + 22 L-asparagine + 32 L-serine + 10 L-cysteine + 8 L-histidine + 42 L-isoleucine + 15 L-proline + 26 L-threonine + 11 L-tryptophan + 28 L-tyrosine + 50 L-leucine + 21 L-lysine + 30 L-phenylalanine + 30 L-valine | cytoplasm | - | - | -
YPL092W_COPII_TransM_ERGL1B_sec_Sec12p_Sar1p_Sec23p_Sec24p_Bet1p_Bos1p_complex Pre budding complex forming for soluble proteins | H2O + GTP + YPL092W -> H+ + phosphate + GDP + YPL092W_COP_coated | endoplasmic reticulum | - | - | -
YPL092W Mature | YPL092W -> YPL092W_mature | Golgi | - | - | -
YPL096C A ERAD misfold sec Kar2p complex | 2 H2O + 2 ATP + YPL096C_A -> 2 H+ + 2 phosphate + 2 ADP + YPL096C_A_misf | endoplasmic reticulum | - | - | -
YPL096C_A_ERAD2B | YPL096C_A_misf -> YPL096C_A_misf_G1 | endoplasmic reticulum | - | - | -
YPL096C_A_ER no real function3 | YPL096C_A_misf_G1 -> YPL096C_A_misf_G2 | endoplasmic reticulum | - | - | -
YPL096C_A_ER no real function4 | YPL096C_A_misf_G2 -> YPL096C_A_misf_G3 | endoplasmic reticulum | - | - | -
YPL096C A GPImisfoldII | YPL096C_A_misf_G3 -> YPL096C_A_misf_G4 | endoplasmic reticulum | - | - | -
YPL096C A sec Cue1p Ubc6p Ubc7p Hrd1p Hrd3p Der1p complex | YPL096C_A_misf_G4 -> YPL096C_A_misf_G5 | endoplasmic reticulum | - | - | -
YPL096C_A_ERADM2_sec_Cue1p_Ubc6p_Ubc7p_Doa10p_complex | YPL096C_A_misf_G4 -> YPL096C_A_misf_G5 | endoplasmic reticulum | - | - | -
YPL096C_A_cycle_accumulation | YPL096C_A_misf -> YPL096C_A_misf2 | endoplasmic reticulum | - | - | -
YPL096C A cycle accumulation sec acc kar2p complex | 20 H2O + 20 ATP + YPL096C_A_misf2 -> 20 H+ + 20 phosphate + 20 ADP + YPL096C_A_misfolding_acc | endoplasmic reticulum | - | - | -
YPL096C A ERAD sec Dsk2p Rad23p Uba1p complex | YPL096C_A_misf_G6 -> YPL096C_A_misfolding | cytoplasm | - | - | -
YPL096C_A_degradation_misfolding_c | YPL096C_A_misfolding -> YPL096C_A_subunit | cytoplasm | - | - | -
r_YPL096C_A_subunit_degradation | 61 H2O + 61 ATP + YPL096C_A_subunit -> 61 H+ + 61 phosphate + 2 L-glutamate + 2 L-methionine + 5 L-alanine + 61 ADP + 3 L-aspartate + L-arginine + 2 L-asparagine + 4 L-serine + 3 L-cysteine + L-histidine + L-isoleucine + L-proline + 2 L-threonine + 5 L-tryptophan + 2 L-tyrosine + 9 L-leucine + L-lysine + 3 L-phenylalanine + L-valine | cytoplasm | - | - | -
YPL096C_A_COPII_TransM_ERGL1B_sec_Sec12p_Sar1p_Sec23p_Sec24p_Bet1p_Bos1p_complex Pre budding complex forming for soluble proteins | H2O + GTP + YPL096C_A -> H+ + phosphate + GDP + YPL096C_A_COP_coated | endoplasmic reticulum | - | - | -
YPL096C_A Mature | YPL096C_A -> YPL096C_A_mature | Golgi | - | - | -
YPL097W folding into m | YPL097W_peptide -> YPL097W_folding | mitochondrion | - | - | -
YPL097W Misfolding | YPL097W_folding -> YPL097W_misfolding | mitochondrion | - | - | -
YPL097W Misfolding | YPL097W_misfolding -> YPL097W_subunit | mitochondrion | - | - | -
YPL104W folding into m | YPL104W_peptide -> YPL104W_folding | mitochondrion | - | - | -
YPL104W Misfolding | YPL104W_folding -> YPL104W_misfolding | mitochondrion | - | - | -
YPL104W Misfolding | YPL104W_misfolding -> YPL104W_subunit | mitochondrion | - | - | -
YPL111W folding into n | YPL111W_peptide -> YPL111W_folding | nucleus | - | - | -
YPL111W Misfolding | YPL111W_folding -> YPL111W_misfolding | nucleus | - | - | -
YPL111W Misfolding | YPL111W_misfolding -> YPL111W_subunit | nucleus | - | - | -
YPL132W folding into m | YPL132W_peptide -> YPL132W_folding | mitochondrion | - | - | -
YPL132W Misfolding | YPL132W_folding -> YPL132W_misfolding | mitochondrion | - | - | -
YPL132W Misfolding | YPL132W_misfolding -> YPL132W_subunit | mitochondrion | - | - | -
YPL134C folding into m | YPL134C_peptide -> YPL134C_folding | mitochondrion | - | - | -
YPL134C Misfolding | YPL134C_folding -> YPL134C_misfolding | mitochondrion | - | - | -
YPL134C Misfolding | YPL134C_misfolding -> YPL134C_subunit | mitochondrion | - | - | -
YPL135W folding into m | YPL135W_peptide -> YPL135W_folding | mitochondrion | - | - | -
YPL135W Misfolding | YPL135W_folding -> YPL135W_misfolding | mitochondrion | - | - | -
YPL135W Misfolding | YPL135W_misfolding -> YPL135W_subunit | mitochondrion | - | - | -
YPL147W_degradation_misfolding_c | YPL147W_misfolding -> YPL147W_subunit | cytoplasm | - | - | -
r_YPL147W_subunit_degradation | 1131 H2O + 1131 ATP + YPL147W_subunit -> 1131 H+ + 1131 phosphate + 39 L-glutamate + 20 L-methionine + 43 L-alanine + 25 L-glutamine + 1131 ADP + 49 L-aspartate + 43 L-glycine + 54 L-arginine + 54 L-asparagine + 63 L-serine + 6 L-cysteine + 14 L-histidine + 77 L-isoleucine + 29 L-proline + 41 L-threonine + 9 L-tryptophan + 34 L-tyrosine + 107 L-leucine + 65 L-lysine + 49 L-phenylalanine + 50 L-valine | cytoplasm | - | - | -
YPL147W M8 GLNG Golgi N linked glycosylation I sec Och1p complex | 3 GDP-alpha-D-mannose + YPL147W_M8 -> 3 GDP + YPL147W_M8_GNG_G1 | Golgi | - | - | -
YPL147W M8 GLNG Golgi N linked glycosylation II sec MPOLI complex | 27 GDP-alpha-D-mannose + YPL147W_M8_GNG_G1 -> 27 GDP + YPL147W_M8_GNG_G2 | Golgi | - | - | -
YPL147W M8 GLNG Golgi N linked glycosylation III sec MPoLII complex | 90 GDP-alpha-D-mannose + YPL147W_M8_GNG_G2 -> 90 GDP + YPL147W_M8_GNG_G3 | Golgi | - | - | -
YPL147W M8 GLNG Golgi N linked glycosylation II sec Mnn1p Mnn2p Mnn5p complex | 3 GDP-alpha-D-mannose + YPL147W_M8_GNG_G3 -> 3 GDP + YPL147W_M8_GNG_G4 | Golgi | - | - | -
YPL147W_M8_GNG_G4 Mature | YPL147W_M8_GNG_G4 -> YPL147W_M8_GNG_G4_mature | Golgi | - | - | -
YPL148C folding into m | YPL148C_peptide -> YPL148C_folding | mitochondrion | - | - | -
YPL148C Misfolding | YPL148C_folding -> YPL148C_misfolding | mitochondrion | - | - | -
YPL148C Misfolding | YPL148C_misfolding -> YPL148C_subunit | mitochondrion | - | - | -
YPL172C folding into m | YPL172C_peptide -> YPL172C_folding | mitochondrion | - | - | -
YPL172C Misfolding | YPL172C_folding -> YPL172C_misfolding | mitochondrion | - | - | -
YPL172C Misfolding | YPL172C_misfolding -> YPL172C_subunit | mitochondrion | - | - | -
YPL175W_GPI_the luminal part of the protein is attached to a GPI anchor via a phosphoethanolaminethe luminal part of the protein is attached to a GPI anchor via a phosphoethanolamine_GPIR_complex | 6-O-2-O-((2-aminoethyl)phosphoryl)-alpha-D-mannosyl-(1-2)-{alpha-D-mannosyl-2-O-((2-aminoethyl)phosphoryl)-(1-2)-alpha-D-mannosyl-(1-6)-2-O-((2-aminoethyl)phosphoryl)-alpha-D-mannosyl-(1-4)-alpha-D-glucosaminyl}-O-acyl-1-phosphatidyl-1D-myo-inositol + YPL175W -> H2O + YPL175W_GPI_G1 | endoplasmic reticulum | - | - | -
YPL175W_GPI_removal of the unsaturated acyl chain at the sn-2 position of diacylglycerol to form lyso-GPI_Per1p | H2O + YPL175W_GPI_G2 -> oleate + YPL175W_GPI_G3 | endoplasmic reticulum | - | - | -
YPL175W_GPI_C26 saturated acyl chain is transferred to the sn-2 position_Gup1p | hexacosanoyl-CoA + YPL175W_GPI_G3 -> H+ + CoA + YPL175W_GPI_G4 | endoplasmic reticulum | - | - | -
YPL175W GPI G6 ERAD sec Dsk2p Rad23p Uba1p complex | YPL175W_GPI_G6_misf_G6 -> YPL175W_misfolding | cytoplasm | - | - | -
YPL175W_degradation_misfolding_c | YPL175W_misfolding -> YPL175W_subunit | cytoplasm | - | - | -
r_YPL175W_subunit_degradation | 587 H2O + 587 ATP + YPL175W_subunit -> 587 H+ + 587 phosphate + 23 L-glutamate + 12 L-methionine + 21 L-alanine + 13 L-glutamine + 587 ADP + 26 L-aspartate + 23 L-glycine + 21 L-arginine + 19 L-asparagine + 32 L-serine + 7 L-cysteine + 17 L-histidine + 39 L-isoleucine + 17 L-proline + 33 L-threonine + 6 L-tryptophan + 13 L-tyrosine + 41 L-leucine + 26 L-lysine + 23 L-phenylalanine + 41 L-valine | cytoplasm | - | - | -
YPL175W_GPI_G6 Mature | YPL175W_GPI_G6 -> YPL175W_GPI_G6_mature | Golgi | - | - | -
YPL188W folding into m | YPL188W_peptide -> YPL188W_folding | mitochondrion | - | - | -
YPL188W Misfolding | YPL188W_folding -> YPL188W_misfolding | mitochondrion | - | - | -
YPL188W Misfolding | YPL188W_misfolding -> YPL188W_subunit | mitochondrion | - | - | -
YPL189W ERAD misfold sec Kar2p complex | 15 H2O + 15 ATP + YPL189W -> 15 H+ + 15 phosphate + 15 ADP + YPL189W_misf | endoplasmic reticulum | - | - | -
YPL189W_ERAD2B | YPL189W_misf -> YPL189W_misf_G1 | endoplasmic reticulum | - | - | -
YPL189W_ER no real function3 | YPL189W_misf_G1 -> YPL189W_misf_G2 | endoplasmic reticulum | - | - | -
YPL189W_ER no real function4 | YPL189W_misf_G2 -> YPL189W_misf_G3 | endoplasmic reticulum | - | - | -
YPL189W_GPImisfoldII | YPL189W_misf_G3 -> YPL189W_misf_G4 | endoplasmic reticulum | - | - | -
YPL189W sec Cue1p Ubc6p Ubc7p Hrd1p Hrd3p Der1p complex | YPL189W_misf_G4 -> YPL189W_misf_G5 | endoplasmic reticulum | - | - | -
YPL189W_ERADM2_sec_Cue1p_Ubc6p_Ubc7p_Doa10p_complex | YPL189W_misf_G4 -> YPL189W_misf_G5 | endoplasmic reticulum | - | - | -
YPL189W_cycle_accumulation | YPL189W_misf -> YPL189W_misf2 | endoplasmic reticulum | - | - | -
YPL189W cycle accumulation sec acc kar2p complex | 150 H2O + 150 ATP + YPL189W_misf2 -> 150 H+ + 150 phosphate + 150 ADP + YPL189W_misfolding_acc | endoplasmic reticulum | - | - | -
YPL189W ERAD sec Dsk2p Rad23p Uba1p complex | YPL189W_misf_G6 -> YPL189W_misfolding | cytoplasm | - | - | -
YPL189W_degradation_misfolding_c | YPL189W_misfolding -> YPL189W_subunit | cytoplasm | - | - | -
r_YPL189W_subunit_degradation | 764 H2O + 764 ATP + YPL189W_subunit -> 764 H+ + 764 phosphate + 23 L-glutamate + 16 L-methionine + 33 L-alanine + 14 L-glutamine + 764 ADP + 17 L-aspartate + 26 L-glycine + 32 L-arginine + 37 L-asparagine + 43 L-serine + 8 L-cysteine + 11 L-histidine + 53 L-isoleucine + 22 L-proline + 25 L-threonine + 17 L-tryptophan + 27 L-tyrosine + 66 L-leucine + 33 L-lysine + 53 L-phenylalanine + 33 L-valine | cytoplasm | - | - | -
YPL189W_COPII_TransM_ERGL1B_sec_Sec12p_Sar1p_Sec23p_Sec24p_Bet1p_Bos1p_complex Pre budding complex forming for soluble proteins | H2O + GTP + YPL189W -> H+ + phosphate + GDP + YPL189W_COP_coated | endoplasmic reticulum | - | - | -
YPL189W Mature | YPL189W -> YPL189W_mature | Golgi | - | - | -
YPL189W_mature_GLER3_final demand | YPL189W_mature -> YPL189W_folding | endoplasmic reticulum | - | - | -
YPL206C folding into m | YPL206C_peptide -> YPL206C_folding | mitochondrion | - | - | -
YPL206C Misfolding | YPL206C_folding -> YPL206C_misfolding | mitochondrion | - | - | -
YPL206C Misfolding | YPL206C_misfolding -> YPL206C_subunit | mitochondrion | - | - | -
YPL212C folding into n | YPL212C_peptide -> YPL212C_folding | nucleus | - | - | -
YPL212C Misfolding | YPL212C_folding -> YPL212C_misfolding | nucleus | - | - | -
YPL212C Misfolding | YPL212C_misfolding -> YPL212C_subunit | nucleus | - | - | -
YPL221W_degradation_misfolding_c | YPL221W_misfolding -> YPL221W_subunit | cytoplasm | - | - | -
r_YPL221W_subunit_degradation | 1003 H2O + 1003 ATP + YPL221W_subunit -> 1003 H+ + 1003 phosphate + 33 L-glutamate + 25 L-methionine + 68 L-alanine + 25 L-glutamine + 1003 ADP + 33 L-aspartate + 37 L-glycine + 29 L-arginine + 44 L-asparagine + 74 L-serine + 12 L-cysteine + 10 L-histidine + 55 L-isoleucine + 21 L-proline + 46 L-threonine + 13 L-tryptophan + 40 L-tyrosine + 67 L-leucine + 42 L-lysine + 50 L-phenylalanine + 49 L-valine | cytoplasm | - | - | -
YPL221W M8 GLNG Golgi N linked glycosylation I sec Och1p complex | 2 GDP-alpha-D-mannose + YPL221W_M8 -> 2 GDP + YPL221W_M8_GNG_G1 | Golgi | - | - | -
YPL221W M8 GLNG Golgi N linked glycosylation II sec MPOLI complex | 18 GDP-alpha-D-mannose + YPL221W_M8_GNG_G1 -> 18 GDP + YPL221W_M8_GNG_G2 | Golgi | - | - | -
YPL221W M8 GLNG Golgi N linked glycosylation III sec MPoLII complex | 60 GDP-alpha-D-mannose + YPL221W_M8_GNG_G2 -> 60 GDP + YPL221W_M8_GNG_G3 | Golgi | - | - | -
YPL221W M8 GLNG Golgi N linked glycosylation II sec Mnn1p Mnn2p Mnn5p complex | 2 GDP-alpha-D-mannose + YPL221W_M8_GNG_G3 -> 2 GDP + YPL221W_M8_GNG_G4 | Golgi | - | - | -
YPL221W_M8_GNG_G4 Mature | YPL221W_M8_GNG_G4 -> YPL221W_M8_GNG_G4_mature | Golgi | - | - | -
YPL227C_degradation_misfolding_c | YPL227C_misfolding -> YPL227C_subunit | cytoplasm | - | - | -
r_YPL227C_subunit_degradation | 406 H2O + 406 ATP + YPL227C_subunit -> 406 H+ + 406 phosphate + 20 L-glutamate + 8 L-methionine + 19 L-alanine + 8 L-glutamine + 406 ADP + 18 L-aspartate + 18 L-glycine + 17 L-arginine + 10 L-asparagine + 20 L-serine + 5 L-cysteine + 8 L-histidine + 36 L-isoleucine + 9 L-proline + 14 L-threonine + 3 L-tryptophan + 13 L-tyrosine + 31 L-leucine + 25 L-lysine + 16 L-phenylalanine + 16 L-valine | cytoplasm | - | - | -
YPL227C M8 GLNG Golgi N linked glycosylation I sec Och1p complex | 2 GDP-alpha-D-mannose + YPL227C_M8 -> 2 GDP + YPL227C_M8_GNG_G1 | Golgi | - | - | -
YPL227C M8 GLNG Golgi N linked glycosylation II sec MPOLI complex | 18 GDP-alpha-D-mannose + YPL227C_M8_GNG_G1 -> 18 GDP + YPL227C_M8_GNG_G2 | Golgi | - | - | -
YPL227C M8 GLNG Golgi N linked glycosylation III sec MPoLII complex | 60 GDP-alpha-D-mannose + YPL227C_M8_GNG_G2 -> 60 GDP + YPL227C_M8_GNG_G3 | Golgi | - | - | -
YPL227C M8 GLNG Golgi N linked glycosylation II sec Mnn1p Mnn2p Mnn5p complex | 2 GDP-alpha-D-mannose + YPL227C_M8_GNG_G3 -> 2 GDP + YPL227C_M8_GNG_G4 | Golgi | - | - | -
YPL227C_M8_GNG_G4 Mature | YPL227C_M8_GNG_G4 -> YPL227C_M8_GNG_G4_mature | Golgi | - | - | -
YPL234C ERAD misfold sec Kar2p complex | 4 H2O + 4 ATP + YPL234C -> 4 H+ + 4 phosphate + 4 ADP + YPL234C_misf | endoplasmic reticulum | - | - | -
YPL234C_ERAD2B | YPL234C_misf -> YPL234C_misf_G1 | endoplasmic reticulum | - | - | -
YPL234C_ER no real function3 | YPL234C_misf_G1 -> YPL234C_misf_G2 | endoplasmic reticulum | - | - | -
YPL234C_ER no real function4 | YPL234C_misf_G2 -> YPL234C_misf_G3 | endoplasmic reticulum | - | - | -
YPL234C_GPImisfoldII | YPL234C_misf_G3 -> YPL234C_misf_G4 | endoplasmic reticulum | - | - | -
YPL234C_Survaliancecplx formation of misfoled protein_Yos9p_Hrd3p_Hrd1p_Usa1p_Der1p | YPL234C_misf_G4 -> YPL234C_misf_G5 | endoplasmic reticulum | - | - | -
YPL234C_cycle_accumulation | YPL234C_misf -> YPL234C_misf2 | endoplasmic reticulum | - | - | -
YPL234C cycle accumulation sec acc kar2p complex | 40 H2O + 40 ATP + YPL234C_misf2 -> 40 H+ + 40 phosphate + 40 ADP + YPL234C_misfolding_acc | endoplasmic reticulum | - | - | -
YPL234C ERAD sec Dsk2p Rad23p Uba1p complex | YPL234C_misf_G6 -> YPL234C_misfolding | cytoplasm | - | - | -
YPL234C_degradation_misfolding_c | YPL234C_misfolding -> YPL234C_subunit | cytoplasm | - | - | -
r_YPL234C_subunit_degradation | 185 H2O + 185 ATP + YPL234C_subunit -> 185 H+ + 185 phosphate + 4 L-glutamate + 8 L-methionine + 13 L-alanine + L-glutamine + 185 ADP + 2 L-aspartate + 21 L-glycine + 3 L-arginine + 3 L-asparagine + 10 L-serine + 5 L-cysteine + 2 L-histidine + 15 L-isoleucine + 4 L-proline + 5 L-threonine + 5 L-tyrosine + 19 L-leucine + 4 L-lysine + 6 L-phenylalanine + 14 L-valine | cytoplasm | - | - | -
YPL234C_COPII_TransM_ERGL1B_sec_Sec12p_Sar1p_Sec23p_Sec24p_Bet1p_Bos1p_complex Pre budding complex forming for soluble proteins | H2O + GTP + YPL234C -> H+ + phosphate + GDP + YPL234C_COP_coated | endoplasmic reticulum | - | - | -
YPL234C Mature | YPL234C -> YPL234C_mature | Golgi | - | - | -
YPL244C_degradation_misfolding_c | YPL244C_misfolding -> YPL244C_subunit | cytoplasm | - | - | -
r_YPL244C_subunit_degradation | 413 H2O + 413 ATP + YPL244C_subunit -> 413 H+ + 413 phosphate + 6 L-glutamate + 17 L-methionine + 18 L-alanine + 15 L-glutamine + 413 ADP + 9 L-aspartate + 21 L-glycine + 6 L-arginine + 14 L-asparagine + 22 L-serine + 4 L-cysteine + 4 L-histidine + 22 L-isoleucine + 10 L-proline + 19 L-threonine + 9 L-tryptophan + 10 L-tyrosine + 42 L-leucine + 29 L-lysine + 19 L-phenylalanine + 23 L-valine | cytoplasm | - | - | -
YPL244C M8 GLNG Golgi N linked glycosylation I sec Och1p complex | GDP-alpha-D-mannose + YPL244C_M8 -> GDP + YPL244C_M8_GNG_G1 | Golgi | - | - | -
YPL244C M8 GLNG Golgi N linked glycosylation II sec MPOLI complex | 9 GDP-alpha-D-mannose + YPL244C_M8_GNG_G1 -> 9 GDP + YPL244C_M8_GNG_G2 | Golgi | - | - | -
YPL244C M8 GLNG Golgi N linked glycosylation III sec MPoLII complex | 30 GDP-alpha-D-mannose + YPL244C_M8_GNG_G2 -> 30 GDP + YPL244C_M8_GNG_G3 | Golgi | - | - | -
YPL244C M8 GLNG Golgi N linked glycosylation II sec Mnn1p Mnn2p Mnn5p complex | GDP-alpha-D-mannose + YPL244C_M8_GNG_G3 -> GDP + YPL244C_M8_GNG_G4 | Golgi | - | - | -
YPL244C_M8_GNG_G4 Mature | YPL244C_M8_GNG_G4 -> YPL244C_M8_GNG_G4_mature | Golgi | - | - | -
YPL252C folding into m | YPL252C_peptide -> YPL252C_folding | mitochondrion | - | - | -
YPL252C Misfolding | YPL252C_folding -> YPL252C_misfolding | mitochondrion | - | - | -
YPL252C Misfolding | YPL252C_misfolding -> YPL252C_subunit | mitochondrion | - | - | -
YPL265W ERAD misfold sec Kar2p complex | 15 H2O + 15 ATP + YPL265W -> 15 H+ + 15 phosphate + 15 ADP + YPL265W_misf | endoplasmic reticulum | - | - | -
YPL265W_ERAD2B | YPL265W_misf -> YPL265W_misf_G1 | endoplasmic reticulum | - | - | -
YPL265W_ER no real function3 | YPL265W_misf_G1 -> YPL265W_misf_G2 | endoplasmic reticulum | - | - | -
YPL265W_ER no real function4 | YPL265W_misf_G2 -> YPL265W_misf_G3 | endoplasmic reticulum | - | - | -
YPL265W_GPImisfoldII | YPL265W_misf_G3 -> YPL265W_misf_G4 | endoplasmic reticulum | - | - | -
YPL265W_Survaliancecplx formation of misfoled protein_Yos9p_Hrd3p_Hrd1p_Usa1p_Der1p | YPL265W_misf_G4 -> YPL265W_misf_G5 | endoplasmic reticulum | - | - | -
YPL265W_cycle_accumulation | YPL265W_misf -> YPL265W_misf2 | endoplasmic reticulum | - | - | -
YPL265W cycle accumulation sec acc kar2p complex | 150 H2O + 150 ATP + YPL265W_misf2 -> 150 H+ + 150 phosphate + 150 ADP + YPL265W_misfolding_acc | endoplasmic reticulum | - | - | -
YPL265W ERAD sec Dsk2p Rad23p Uba1p complex | YPL265W_misf_G6 -> YPL265W_misfolding | cytoplasm | - | - | -
YPL265W_degradation_misfolding_c | YPL265W_misfolding -> YPL265W_subunit | cytoplasm | - | - | -
r_YPL265W_subunit_degradation | 790 H2O + 790 ATP + YPL265W_subunit -> 790 H+ + 790 phosphate + 23 L-glutamate + 17 L-methionine + 45 L-alanine + 8 L-glutamine + 790 ADP + 25 L-aspartate + 46 L-glycine + 22 L-arginine + 25 L-asparagine + 49 L-serine + 9 L-cysteine + 5 L-histidine + 49 L-isoleucine + 23 L-proline + 29 L-threonine + 8 L-tryptophan + 37 L-tyrosine + 57 L-leucine + 39 L-lysine + 46 L-phenylalanine + 47 L-valine | cytoplasm | - | - | -
YPL265W_COPII_TransM_ERGL1B_sec_Sec12p_Sar1p_Sec23p_Sec24p_Bet1p_Bos1p_complex Pre budding complex forming for soluble proteins | H2O + GTP + YPL265W -> H+ + phosphate + GDP + YPL265W_COP_coated | endoplasmic reticulum | - | - | -
YPL265W Mature | YPL265W -> YPL265W_mature | Golgi | - | - | -
YPL268W folding into n | YPL268W_peptide -> YPL268W_folding | nucleus | - | - | -
YPL268W Misfolding | YPL268W_folding -> YPL268W_misfolding | nucleus | - | - | -
YPL268W Misfolding | YPL268W_misfolding -> YPL268W_subunit | nucleus | - | - | -
YPL271W folding into m | YPL271W_peptide -> YPL271W_folding | mitochondrion | - | - | -
YPL271W Misfolding | YPL271W_folding -> YPL271W_misfolding | mitochondrion | - | - | -
YPL271W Misfolding | YPL271W_misfolding -> YPL271W_subunit | mitochondrion | - | - | -
YPL274W_degradation_misfolding_c | YPL274W_misfolding -> YPL274W_subunit | cytoplasm | - | - | -
r_YPL274W_subunit_degradation | 763 H2O + 763 ATP + YPL274W_subunit -> 763 H+ + 763 phosphate + 28 L-glutamate + 12 L-methionine + 50 L-alanine + 16 L-glutamine + 763 ADP + 16 L-aspartate + 46 L-glycine + 21 L-arginine + 21 L-asparagine + 62 L-serine + 15 L-cysteine + 6 L-histidine + 54 L-isoleucine + 19 L-proline + 26 L-threonine + 10 L-tryptophan + 22 L-tyrosine + 53 L-leucine + 26 L-lysine + 41 L-phenylalanine + 44 L-valine | cytoplasm | - | - | -
YPL274W M8 GLNG Golgi N linked glycosylation I sec Och1p complex | 2 GDP-alpha-D-mannose + YPL274W_M8 -> 2 GDP + YPL274W_M8_GNG_G1 | Golgi | - | - | -
YPL274W M8 GLNG Golgi N linked glycosylation II sec MPOLI complex | 18 GDP-alpha-D-mannose + YPL274W_M8_GNG_G1 -> 18 GDP + YPL274W_M8_GNG_G2 | Golgi | - | - | -
YPL274W M8 GLNG Golgi N linked glycosylation III sec MPoLII complex | 60 GDP-alpha-D-mannose + YPL274W_M8_GNG_G2 -> 60 GDP + YPL274W_M8_GNG_G3 | Golgi | - | - | -
YPL274W M8 GLNG Golgi N linked glycosylation II sec Mnn1p Mnn2p Mnn5p complex | 2 GDP-alpha-D-mannose + YPL274W_M8_GNG_G3 -> 2 GDP + YPL274W_M8_GNG_G4 | Golgi | - | - | -
YPL274W_M8_GNG_G4 Mature | YPL274W_M8_GNG_G4 -> YPL274W_M8_GNG_G4_mature | Golgi | - | - | -
YPR001W folding into m | YPR001W_peptide -> YPR001W_folding | mitochondrion | - | - | -
YPR001W Misfolding | YPR001W_folding -> YPR001W_misfolding | mitochondrion | - | - | -
YPR001W Misfolding | YPR001W_misfolding -> YPR001W_subunit | mitochondrion | - | - | -
YPR003C ERAD misfold sec Kar2p complex | 19 H2O + 19 ATP + YPR003C -> 19 H+ + 19 phosphate + 19 ADP + YPR003C_misf | endoplasmic reticulum | - | - | -
YPR003C_ERAD2B | YPR003C_misf -> YPR003C_misf_G1 | endoplasmic reticulum | - | - | -
YPR003C_ER no real function3 | YPR003C_misf_G1 -> YPR003C_misf_G2 | endoplasmic reticulum | - | - | -
YPR003C_ER no real function4 | YPR003C_misf_G2 -> YPR003C_misf_G3 | endoplasmic reticulum | - | - | -